One subsystem of AGORA2 Escherichia coli DEC2A, a genome-scale metabolic model of Escherichia coli DEC2A, version 2.01: 13 reactions and 16 genes.

- N6-(1,2-Dicarboxyethyl)-AMP ⇌ AMP + Fumarate in the cytosol. adenylsuccinate lyase (EC 4.3.2.2), encoded by (BD68_RS15530 or WP_000423742.1) or (WP_000423742.1 or BD68_RS15530). Rhea 16856; KEGG R01083; MetaNetX MNXR95493.
- (S)-2-[5-Amino-1-(5-phospho-D-ribosyl)imidazole-4-carboxamido]succinate ⇌ 5-Amino-1-(5-Phospho-D-ribosyl)imidazole-4-carboxamide + Fumarate in the cytosol. adenylosuccinate lyase (EC 4.3.2.2), encoded by (WP_000423742.1 or BD68_RS15530) or (BD68_RS15530 or WP_000423742.1). MetaNetX MNXR95494.
- 10-Formyltetrahydrofolate + 5-Amino-1-(5-Phospho-D-ribosyl)imidazole-4-carboxamide ⇌ 5-Formamido-1-(5-phospho-D-ribosyl)imidazole-4-carboxamide + 5,6,7,8-Tetrahydrofolate in the cytosol. Phosphoribosylaminoimidazolecarboxamide Formyltransferase (EC 2.1.2.3), encoded by 868138.3.4698_12.peg. Rhea 22195; KEGG R04560; MetaNetX MNXR95639.
- H2O + IMP ⇌ 5-Formamido-1-(5-phospho-D-ribosyl)imidazole-4-carboxamide in the cytosol. IMP Cyclohydrolase (EC 2.1.2.3, 3.5.4.10), encoded by 868138.3.4698_12.peg. Rhea 18448; KEGG R01127; MetaNetX MNXR100783.
- L-glutamine + H2O + 5-Phospho-alpha-D-ribose 1-diphosphate → L-glutamate + Diphosphate + 5-Phospho-beta-D-ribosylamine in the cytosol. Glutamine Phosphoribosyldiphosphate Amidotransferase (EC 2.4.2.14), encoded by 868138.3.2863.peg. Rhea 14908; KEGG R01072; MetaNetX MNXR100287.
- ATP + Glycine + 5-Phospho-beta-D-ribosylamine → ADP + N1-(5-Phospho-D-ribosyl)glycinamide + H+ + phosphate in the cytosol. phosphoribosylglycinamide synthetase (EC 6.3.4.13), encoded by 868138.3.4697.peg. MetaNetX MNXR69784.
- 10-Formyltetrahydrofolate + N1-(5-Phospho-D-ribosyl)glycinamide → N2-Formyl-N1-(5-phospho-D-ribosyl)glycinamide + H+ + 5,6,7,8-Tetrahydrofolate in the cytosol. phosphoribosylglycinamide formyltransferase, irreversible (EC 2.1.2.2), encoded by 868138.3.2291_4.peg or 868138.3.3026_3.peg. MetaNetX MNXR2551.
- ATP + N2-Formyl-N1-(5-phospho-D-ribosyl)glycinamide + L-glutamine + H2O → ADP + 2-(Formamido)-N1-(5-phospho-D-ribosyl)acetamidine + L-glutamate + H+ + phosphate in the cytosol. Phosphoribosylformylglycinamidine Synthase (EC 6.3.5.3), encoded by 868138.3.3104_5_6.peg or 868138.3.3104_5_6.peg. MetaNetX MNXR103165.
- ATP + 2-(Formamido)-N1-(5-phospho-D-ribosyl)acetamidine → ADP + 5-amino-1-(5-phospho-D-ribosyl)imidazole + 2 H+ + phosphate in the cytosol. phosphoribosylaminoimidazole synthase (EC 6.3.3.1), encoded by 868138.3.3025_8.peg. MetaNetX MNXR103157.
- 5-amino-1-(5-phospho-D-ribosyl)imidazole + ATP + Bicarbonate → 5-amino-1-(5-phospho-D-ribosyl)imidazole-4-carboxylate + ADP + H+ + phosphate in the cytosol. Phosphoribosylaminoimidazole carboxylase (EC 4.1.1.21), encoded by 868138.3.842_9.peg or 868138.3.843_22.peg. MetaNetX MNXR79878.
- 5-amino-1-(5-phospho-D-ribosyl)imidazole-4-carboxylate + L-aspartate + ATP → (S)-2-[5-Amino-1-(5-phospho-D-ribosyl)imidazole-4-carboxamido]succinate + ADP + H+ + phosphate in the cytosol. phosphoribosylaminoimidazolesuccinocarboxamide synthase (EC 6.3.2.6), encoded by 868138.3.3013_10.peg or 868138.3.3014_10.peg. MetaNetX MNXR103158.
- ATP + Formate + N1-(5-Phospho-D-ribosyl)glycinamide → ADP + N2-Formyl-N1-(5-phospho-D-ribosyl)glycinamide + H+ + phosphate in the cytosol. GAR transformylase-T (EC 2.1.2.-), encoded by WP_000173446.1 or BD68_RS12475. MetaNetX MNXR2552.
- ATP + Inosine → ADP + H+ + IMP in the cytosol. Insosine Kinase (EC 2.7.1.73), encoded by BD68_RS18925. Rhea 21143; KEGG R01131; MetaNetX MNXR100845.

Subsystem: Purine synthesis